One subsystem of SRR9219993.asm1 (Gibbons-Lab/2021_microbiome_course_data), a genome-scale metabolic model of an organism or community that the file does not name: 3 reactions and 10 genes.
The model file names no subsystems; reactions are grouped by the subsystem or pathway that their identifiers have in BiGG, VMH, KEGG or MetaCyc, so a group may be only a fragment of its pathway.

1. Potassium transport out via proton antiport
   H+ [extracellular space] + Potassium [cytosol] => H+ [cytosol] + Potassium [extracellular space]
   Genes: k141_152_30
   Rhea 29467, 29468; MetaNetX MNXR100939

2. Nitrite transport, extracellular
   Nitrite [cytosol] <=> Nitrite [extracellular space]
   Genes: k141_1304_5 or k141_2082_42 or k141_2263_2 or k141_3640_22 or k141_3640_3
   Rhea 28983, 28984; MetaNetX MNXR101912

3. Cation Diffusion Facilitator (Cdf) Tcdb:2.A.4.2.3
   Zinc [extracellular space] => Zinc [cytosol]
   Genes: k141_1330_19 or k141_1997_46 or k141_232_27 or k141_432_29

Genes: k141_152_30, k141_1304_5, k141_2082_42, k141_2263_2, k141_3640_22, k141_3640_3, k141_1330_19, k141_1997_46, k141_232_27, k141_432_29

Subsystem: Channel-type facilitator